Alternate carbon metabolism in Saccharomyces cerevisiae S288C
Subsystem of Model Exported from COBRA Toolbox (hongzhonglu/yeast_GEM_multi_omics_analysis), a genome-scale metabolic model of Saccharomyces cerevisiae S288C. It holds 7 reactions and 3 genes.

1. D-arabinono-1,4-lactone oxidase (r_0319)
   D-arabinono-1,4-lactone + oxygen -> dehydro-D-arabinono-1,4-lactone + H+ + hydrogen peroxide  (cytoplasm)
   Genes: ALO1 [YML086C]
   Note: model.S(601,283) curated (PR #222) | rxnDirection curated (PR #227)

2. 4-nitrophenyl phosphate phosphohydrolase (r_4220)
   H2O + 4-nitrophenyl phosphate <-> H+ + phosphate + 4-nitrophenol  (cytoplasm)
   Genes: PHO13 [YDL236W]
   Note: added after new annotation (PR #142)

3. beta-glucosidase (methyl-alpha-D-glucoside) (r_4390)
   H2O + methyl alpha-D-glucopyranoside <-> D-glucose + methanol  (cytoplasm)

4. arabinose reductase (D-arabinose) (r_4491)
   D-arabinose + H+ + NADPH -> NADP(+) + D-arabinitol  (cytoplasm)
   Note: added after the Biolog update (PR #149); D-arabinose_C Source

5. Carboxylic ester hydrolases (r_4569)
   acetate + H+ + Hydroquinone -> H2O + 4-hydroxyphenyl acetate  (cytoplasm)
   Note: metabolites observed in metabolomics data (PR #156)

6. 3-oxopropanoate carboxy-lyase (r_4575)
   H+ + 3-oxopropanoate -> acetaldehyde + CO2  (cytoplasm)
   Note: metabolites observed in metabolomics data (PR #156)

7. D-ribulokinase (r_4757)
   ATP + D-ribulose <-> ADP + D-ribulose 5-phosphate + H+  (cytoplasm)
   Genes: YDR109C
   Note: New rxns from databases curation (PR #304)

Genes: ALO1, PHO13, YDR109C